AGORA2 Bifidobacterium breve MCC 1094: Arginine and proline metabolism
Organism: Bifidobacterium breve MCC 1094
12 reactions and 14 genes.

reaction | equation | compartment | EC | gene rule | PMID
5-deoxyadenosine nuclosidase | 5-Deoxyadenosine + H2O → 5-deoxyribose + Adenine | cytosol | - | - | -
acetylornithine transaminase | N(2)-acetyl-L-ornithine + 2-Oxoglutarate ⇌ 2-acetamido-5-oxopentanoate + L-glutamate | cytosol | 2.6.1.11 | BBM1094_RS03670 | -
glutamate 5-kinase | ATP + L-glutamate → ADP + L-Glutamate 5-phosphate | cytosol | 2.7.2.11 | BBM1094_RS00990 | -
Glutamate-5-semialdehyde dehydrogenase, reversible | L-Glutamate 5-phosphate + H+ + NADPH ⇌ L-Glutamate 5-semialdehyde + NADP+ + phosphate | cytosol | 1.2.1.41 | BBM1094_RS03500 | -
ornithine transacetylase | N(2)-acetyl-L-ornithine + L-glutamate ⇌ N-acetyl-L-glutamate(2-) + Ornithine | cytosol | 2.3.1.35 | BBM1094_RS03680 | -
acetylglutamate kinase | N-acetyl-L-glutamate(2-) + ATP → N-acetyl-L-gamma-glutamyl phosphate(3-) + ADP | cytosol | 2.7.2.8 | BBM1094_RS03675 | -
Adenosylmethionine Decarboxylase | S-Adenosyl-L-methionine + H+ → S-Adenosylmethioninamine + CO2 | cytosol | 4.1.1.50 | - | -
L-Erythro-4-Hydroxyglutamate:2-Oxoglutarate Aminotransferase | 2-Oxoglutarate + erythro-4-hydroxy-L-glutamate(1-) → 4-hydroxy-2-oxoglutarate(2-) + L-glutamate | cytosol | 2.6.1.1 | BBM1094_RS00375 or BBM1094_RS08495 or BBM1094_RS01000 or BBM1094_RS02130 or BBM1094_RS02185 or BBM1094_RS09115 or BBM1094_RS00110 | -
methylthioadenosine nucleosidase | 5-Methylthioadenosine + H2O → 5-Methylthio-D-ribose + Adenine | cytosol | 3.2.2.16 | BBM1094_RS01255 and BBM1094_RS01255 | -
L-ProlineNADP+ 5-oxidoreductase | NADP+ + L-proline ⇌ 1-Pyrroline-5-carboxylate + 2 H+ + NADPH | cytosol | 1.5.1.2 | BBM1094_RS02960 | -
L-ProlineNAD+ 5-Oxidoreductase | NAD+ + L-proline → 1-Pyrroline-5-carboxylate + 2 H+ + NADH | cytosol | 1.5.1.2, 1.5.99.8 | BBM1094_RS02960 | -
urease | H2O + 2 H+ + Urea → CO2 + 2 Ammonium | cytosol | 3.5.1.5 | - | -

Genes: BBM1094_RS03675, BBM1094_RS03670, BBM1094_RS00375, BBM1094_RS08495, BBM1094_RS01000, BBM1094_RS02130, BBM1094_RS02185, BBM1094_RS09115, BBM1094_RS00110, BBM1094_RS03500, BBM1094_RS00990, BBM1094_RS01255, BBM1094_RS03680, BBM1094_RS02960